Lactobacillus acidipiscis strain DSM 15353 (Tjmoutinho/Lactobacillus): Propanoate metabolism
Organism: Ligilactobacillus acidipiscis
10 reactions and 12 genes.
The model file names no subsystems; reactions are grouped by the subsystem or pathway that their identifiers have in BiGG, VMH, KEGG or MetaCyc, so a group may be only a fragment of its pathway.

reaction | equation | compartment | EC | gene rule | PMID
(S)-2-Methyl-3-oxopropanoyl-CoA:pyruvate carboxyltransferase | Pyruvate + D-methylmalonyl-CoA <=> Oxaloacetate + Propionyl-CoA | cytosol | 2.1.3.1 | 89059_._3_._peg_._1419 | -
Malonyl-CoA:pyruvate carboxytransferase | Pyruvate + Malonyl-CoA <=> Acetyl-CoA + Oxaloacetate | cytosol | 2.1.3.1 | 89059_._3_._peg_._1419 | -
propanoyl-CoA:formate C-propanoyltransferase | CoA + 2-Oxobutyrate <=> Formate + Propionyl-CoA | cytosol | 2.3.1.-, 2.3.1.54 | 89059_._3_._peg_._420 or 89059_._3_._peg_._627 | -
propanoyl-CoA:phosphate propanoyltransferase | Phosphate + Propionyl-CoA <=> CoA + Propionyl phosphate | cytosol | 2.3.1.-, 2.3.1.222, 2.3.1.8 | 89059_._3_._peg_._2200 | -
ATP:propanoate phosphotransferase | ATP + Propionate <=> ADP + Propionyl phosphate | cytosol | 2.7.2.1, 2.7.2.15 | 89059_._3_._peg_._405 or 89059_._3_._peg_._611 | -
3-oxopropanoate:NADP+ oxidoreductase (CoA-malonylating) | NADP + CoA + 3-Oxopropanoate <=> NADPH + H+ + Malonyl-CoA | cytosol | 1.2.1.-, 1.2.1.18, 1.2.1.75 | 89059_._3_._peg_._2182 | -
glycerone-phosphate phosphate-lyase (methylglyoxal-forming) | Glycerone-phosphate => Phosphate + 2-Oxopropanal | cytosol | 4.2.3.3 | 89059_._3_._peg_._158 | -
(S)-Methylmalonyl-CoA hydrolase | H2O + D-methylmalonyl-CoA <=> CoA + H+ + Methylmalonate | cytosol | 3.1.2.17 | 89059_._3_._peg_._1930 | -
Propane-1,3-diol:NAD+ 1-oxidoreductase | NADH + H+ + Propanal <=> NAD + Optal | cytosol | 1.1.1.1, 1.1.1.202 | 89059_._3_._peg_._511 | -
2-Hydroxybutyrate:NAD+ oxidoreductase | NAD + 2-Hydroxybutyrate <=> NADH + H+ + 2-Oxobutyrate | cytosol | 1.1.1.27 | 89059_._3_._peg_._2109 or 89059_._3_._peg_._341 | -